# Cardiolipin Biosynthesis CL(20:4(5Z,8Z,11Z,14Z)/16:1(9Z)/20:2(11Z,14Z)/18:2(9Z,12Z)) (SMP0688953)

Organism: Rattus norvegicus
Category: Metabolite Pathway / Metabolic

## Description
Cardiolipin (CL) is an important component of the inner mitochondrial membrane where it constitutes about 20% of the total lipid composition. It is essential for the optimal function of numerous enzymes that are involved in mitochondrial energy metabolism (Wikipedia). Cardiolipin biosynthesis occurs mainly in the mitochondria, but there also exists an alternative synthesis route for CDP-diacylglycerol that takes place in the endoplasmic reticulum. This second route may supplement this pathway. All membrane-localized enzymes are coloured dark green in the image. First, dihydroxyacetone phosphate (or glycerone phosphate) from glycolysis is used by the cytosolic enzyme glycerol-3-phosphate dehydrogenase [NAD(+)] to synthesize sn-glycerol 3-phosphate. Second, the mitochondrial outer membrane enzyme glycerol-3-phosphate acyltransferase esterifies an acyl-group to the sn-1 position of sn-glycerol 3-phosphate to form 1-acyl-sn-glycerol 3-phosphate (lysophosphatidic acid or LPA). Third, the enzyme 1-acyl-sn-glycerol-3-phosphate acyltransferase converts LPA into phosphatidic acid (PA or 1,2-diacyl-sn-glycerol 3-phosphate) by esterifying an acyl-group to the sn-2 position of the glycerol backbone. PA is then transferred to the inner mitochondrial membrane to continue cardiolipin synthesis. Fourth, magnesium-dependent phosphatidate cytidylyltransferase catalyzes the conversion of PA into CDP-diacylglycerol. Fifth, CDP-diacylglycerol--glycerol-3-phosphate 3-phosphatidyltransferase synthesizes phosphatidylglycerophosphate (PGP). Sixth, phosphatidylglycerophosphatase and protein-tyrosine phosphatase dephosphorylates PGP to form phosphatidylglycerol (PG). Last, cardiolipin synthase catalyzes the synthesis of cardiolipin by transferring a phosphatidyl group from a second CDP-diacylglycerol to PG. It requires a divalent metal cation cofactor.

## References
PMID 15057822, PMID 22673903, PMID 15489334, PMID 15632090